Folate biosynthesis in an organism or community that the file does not name
Subsystem of SRR9206042.asm1 (Gibbons-Lab/2021_microbiome_course_data), a genome-scale metabolic model of an organism or community that the file does not name. It holds 5 reactions and 3 genes.
The model file names no subsystems; reactions are grouped by the subsystem or pathway that their identifiers have in BiGG, VMH, KEGG or MetaCyc, so a group may be only a fragment of its pathway.

1. Dihydrofolate:NAD+ oxidoreductase (DHFOR), EC 1.5.1.3
   Folate + H+ + NADH → 7,8-Dihydrofolate + NAD+  (cytosol)
   Genes: k141_8_89 or k141_8_90

2. Dihydroneopterin aldolase (DHNPA)
   Dihydroneopterin → 2 Amino 4 hydroxy 6 hydroxymethyl 7 8 dihydropteridine + Glycolaldehyde  (cytosol)

3. Dihydropteroate synthase (DHPS)
   2 Amino 4 hydroxy 6 hydroxymethyl 7 8 dihydropteridine + 4-Aminobenzoate → Dihydropteroate + H2O  (cytosol)
   Genes: k141_42_204

4. 5,6,7,8-Tetrahydrofolate:NAD+ oxidoreductase (THFOR1), EC 1.5.1.3
   Folate + 2 H+ + 2 NADH → 2 NAD+ + 5,6,7,8-Tetrahydrofolate  (cytosol)
   Genes: k141_8_89 or k141_8_90

5. 5,6,7,8-Tetrahydrofolate:NADP+ oxidoreductase (THFOR2), EC 1.5.1.3
   Folate + 2 H+ + 2 NADPH → 2 NADP+ + 5,6,7,8-Tetrahydrofolate  (cytosol)
   Genes: k141_8_89 or k141_8_90